Aminobenzoate degradation in Brucella suis (strain ATCC 23445 / NCTC 10510)
Subsystem of Path2Models BMID000000141542, a genome-scale metabolic model of Brucella suis (strain ATCC 23445 / NCTC 10510). It holds 10 reactions and 13 genes.
The model assigns no subsystems; reactions are grouped by the KEGG pathway of their KEGG reaction, so a group may be only a fragment of its pathway. Arrows are two-way because the pipeline did not curate directions.

1. (S)-3-Hydroxybutanoyl-CoA hydro-lyase (MNXR1863_i), EC 4.2.1.-, 4.2.1.116, 4.2.1.17, 4.2.1.55
   H2O + crotonoyl-CoA(4-) <=> (S)-3-hydroxybutanoyl-CoA(4-)  (intracellular)
   Genes: BSUIS_A2022 or BSUIS_B0785 or MetaCyc_GJIC_2238_MONOMER or MetaCyc_GJIC_3086_MONOMER or MetaCyc_GJIC_17_MONOMER or MetaCyc_GJIC_434_MONOMER or MetaCyc_GJIC_1878_MONOMER or MetaCyc_GJIC_2013_MONOMER

2. 4-Nitrophenyl phosphate phosphohydrolase (MNXR6332_i), EC 3.1.3.1, 3.1.3.2, 3.1.3.41
   H2O + 4-nitrophenyl phosphate <=> H(+) + 4-nitrophenolate + phosphate  (intracellular)
   Genes: BSUIS_A1248

3. R07697 (MNXR17476_i), EC 1.14.-.-
   boric acid + phenol <=> phenylboronic acid + dioxygen  (intracellular)
   Genes: BSUIS_B0392

4. R05265 (MNXR15996_i), EC 1.14.-.-
   3 H(+) + 2-hydroxy-4-nitrophenolate + dioxygen <=> nitrite + H2O + benzene-1,2,4-triol  (intracellular)
   Genes: BSUIS_B0392

5. nitrobenzene 1,2-dioxygenase (MNXR17485_i), EC 1.14.-.-
   H(+) + dioxygen + nitrobenzene <=> nitrite + catechol  (intracellular)
   Genes: BSUIS_B0392

6. Anthranilate,NADH:oxygen oxidoreductase (1,2-hydroxylating, deaminating, decarboxylating) (MNXR6101_i), EC 1.14.12.1
   3 H(+) + NADH(2-) + anthranilate + dioxygen <=> CO(2) + NH4(+) + catechol + NAD(+)  (intracellular)
   Genes: BSUIS_B0721

7. Anthranilate,NADPH:oxygen oxidoreductase (1,2-hydroxylating, deaminating, decarboxylating) (MNXR5836_i), EC 1.14.12.1
   3 H(+) + anthranilate + dioxygen + NADPH <=> CO(2) + NH4(+) + catechol + NADP(+)  (intracellular)
   Genes: BSUIS_B0721

8. aniline dioxygenase (MNXR17479_i), EC 1.14.-.-
   dioxygen + aniline <=> NH4(+) + catechol  (intracellular)
   Genes: BSUIS_B0392

9. Acylamide aminohydrolase (MNXR9831_i), EC 3.5.1.13, 3.5.1.4, 3.5.5.1
   H2O + benzamide <=> NH4(+) + benzoate  (intracellular)
   Genes: BSUIS_B0104

10. mandelate racemase (MNXR6778_i), EC 5.1.2.2
   (S)-mandelate <=> (R)-mandelate  (intracellular)
   Genes: MetaCyc_GJIC_237_MONOMER